One subsystem of output_orthofinder_from_HS (PaulineGHG/aucomana), a genome-scale metabolic model of an organism or community that the file does not name: 3 reactions and 3 genes.

- β-nicotinate D-ribonucleotide + 5-methylbenzimidazole => 5-methylbenzimidazole ribotide phosphate + nicotinate + H+ in the cytosol. nicotinate-nucleotide--dimethylbenzimidazole phosphoribosyltransferase, encoded by LF82_0336.
- adenosylcobinamide-GDP + 5-methylbenzimidazole ribotide phosphate => Coα-[α-(5-methylbenzimidazolyl)]-Coβ-adenosylcobamide 5'-phosphate + GMP + H+ in the cytosol. cobalamin 5'-phosphate synthase, encoded by LF82_0335.
- Coα-[α-(5-methylbenzimidazolyl)]-Coβ-adenosylcobamide 5'-phosphate + H2O => Coα-[α-(5-methylbenzimidazolyl)]-Coβ-adenosylcobamide + phosphate in the cytosol. alpha-ribazole phosphatase, encoded by LF82_0334.

Genes: LF82_0336, LF82_0335, LF82_0334

Subsystem: 5-methylbenzimidazolyl adenosylcobamide biosynthesis from adenosylcobinamide-GDP